AGORA2 Lachnoanaerobaculum saburreum DNF00896: Folate metabolism
Organism: Lachnoanaerobaculum saburreum DNF00896
13 reactions and 10 genes.
Reactions are grouped by the subsystem they have in other AGORA2 strains.

1. 4-amino-4-deoxychorismate synthase, EC 2.6.1.85
   chorismate + L-glutamine => 4-amino-4-deoxychorismate + L-glutamate  (cytoplasm)
   Genes: HMPREF1866_RS11820

2. dihydrofolate synthase, EC 6.3.2.12
   ATP + Dihydropteroate + L-glutamate => ADP + 7,8-Dihydrofolate + H+ + phosphate  (cytoplasm)
   Genes: HMPREF1866_RS08870 and HMPREF1866_RS08870

3. dihydrofolate reductase, EC 1.5.1.3
   7,8-Dihydrofolate + NADP+ <=> Folate + NADPH  (cytoplasm)
   Genes: HMPREF1866_RS08800

4. Dihydrofolate Reductase, EC 1.5.1.3
   7,8-Dihydrofolate + H+ + NADPH <=> NADP+ + 5,6,7,8-Tetrahydrofolate  (cytoplasm)
   Genes: HMPREF1866_RS08800

5. TetrahydrofolateL-glutamate gamma-ligase (ADP-forming), EC 6.3.2.17
   ATP + L-glutamate + 5,6,7,8-Tetrahydrofolate => ADP + H+ + phosphate + Tetrahydrofolyl-[Glu](2)  (cytoplasm)
   Genes: HMPREF1866_RS08870 and HMPREF1866_RS08870

6. Formate-Tetrahydrofolate Ligase, EC 6.3.2.17
   ATP + Formate + 5,6,7,8-Tetrahydrofolate => 10-Formyltetrahydrofolate + ADP + phosphate  (cytoplasm)
   Genes: HMPREF1866_RS10845

7. Folylpolyglutamate Synthetase (10Fthf), EC 6.3.2.17
   10-Formyltetrahydrofolate + ATP + 4 L-glutamate => 10-formyltetrahydrofolate-[Glu](5) + ADP + 3 H2O + H+ + phosphate  (cytoplasm)
   Genes: HMPREF1866_RS08870 and HMPREF1866_RS08870

8. Methenyltetrahydrofolate Cyclohydrolase, EC 3.5.4.9
   H2O + 5,10-Methenyltetrahydrofolate <=> 10-Formyltetrahydrofolate + H+  (cytoplasm)
   Genes: HMPREF1866_RS10845 or (HMPREF1866_RS12600 and HMPREF1866_RS12600)

9. alkaline phosphatase (Dihydroneopterin), EC 3.1.3.1
   7,8-dihydroneopterin 3-triphosphate(4-) + 3 H2O => Dihydroneopterin + 2 H+ + 3 phosphate  (cytoplasm)
   Genes: HMPREF1866_RS05525

10. Meso-diaminopimelate D-dehydrogenase, EC 1.4.1.16
   meso-2,6-Diaminoheptanedioate + H2O + NADP+ <=> H+ + L-2-Amino-6-oxopimelate + NADPH + Ammonium  (cytoplasm)
   Genes: HMPREF1866_RS08395

11. Formiminotetrahydrofolate Cyclodeaminase (Ec 4.3.1.4), EC 3.2.1.18
   5-Formiminotetrahydrofolate + 2 H+ <=> 5,10-Methenyltetrahydrofolate + Ammonium  (cytoplasm)
   Genes: HMPREF1866_RS12595

12. Methylenetetrahydrofolate Dehydrogenase (NADP), EC 1.5.1.5
   5,10-Methylenetetrahydrofolate + NADP+ <=> 5,10-Methenyltetrahydrofolate + NADPH  (cytoplasm)
   Genes: HMPREF1866_RS12600 and HMPREF1866_RS12600

13. 5-Formethyltetrahydrofolate Cyclo-Ligase, EC 6.3.3.2
   5-formyltetrahydrofolate(2-) + ATP => ADP + 5,10-Methenyltetrahydrofolate + phosphate  (cytoplasm)
   Genes: HMPREF1866_RS12255 or HMPREF1866_RS12260

Genes: HMPREF1866_RS11820, HMPREF1866_RS05525, HMPREF1866_RS08395, HMPREF1866_RS08800, HMPREF1866_RS08870, HMPREF1866_RS12595, HMPREF1866_RS12255, HMPREF1866_RS12260, HMPREF1866_RS10845, HMPREF1866_RS12600